AGORA2 Escherichia coli STEC H 1 8: Bile acid metabolism
Organism: Escherichia coli STEC H 1 8
3 reactions.

reaction | equation | compartment | EC | gene rule | PMID
7-alpha-hydroxysteroid dehydrogenase | Cholate + NAD+ ⇌ 3alpha,12alpha-Dihydroxy-7-oxo-5beta-cholanate + H+ + NADH | cytosol | - | - | -
7-alpha hydroxysteroid dehydrogenase, NAD+ dependent, cholate specific, periplasmatic | Cholate [periplasm] + NAD+ [cytosol] ⇌ 3alpha,12alpha-Dihydroxy-7-oxo-5beta-cholanate [periplasm] + H+ [cytosol] + NADH [cytosol] | several | - | - | -
7-alpha hydroxysteroid dehydrogenase, NAD+ dependent, chenodeoxycholate specific, periplasmatic | chenodeoxycholate [periplasm] + NAD+ [cytosol] ⇌ 7-Dehydrochenodeoxycholate [periplasm] + H+ [cytosol] + NADH [cytosol] | several | - | - | -